Pyrimidine metabolism in an organism or community that the file does not name
Subsystem of P2_B6 (Mvgnu/glyclact), a genome-scale metabolic model of an organism or community that the file does not name. It holds 3 reactions and 3 genes.
The model file names no subsystems; reactions are grouped by the subsystem or pathway that their identifiers have in BiGG, VMH, KEGG or MetaCyc, so a group may be only a fragment of its pathway.

- CTP + H2O + H+ -> Ammonium + UTP in the cytosol. DCTP deaminase (EC 3.5.4.13), encoded by PPNIJLAK_02760.
- 5,6-dihydrouracil + H2O -> N-Carbamoyl-beta-alanine + H+ in the cytosol. Dihydropyrimidinase (EC 3.5.2.2), encoded by PPNIJLAK_00970.
- N-Carbamoyl-beta-alanine + H2O + 2 H+ -> Beta-Alanine + CO2 + Ammonium in the cytosol. Beta-ureidopropionase (EC 3.5.1.6), encoded by PPNIJLAK_01108.